One subsystem of SRR9219875.asm1 (Gibbons-Lab/2021_microbiome_course_data), a genome-scale metabolic model of an organism or community that the file does not name: 95 reactions and 64 genes.
The model file names no subsystems; reactions are grouped by the subsystem or pathway that their identifiers have in BiGG, VMH, KEGG or MetaCyc, so a group may be only a fragment of its pathway.

- 4-amino-4-deoxychorismate → 4-Aminobenzoate + H+ + Pyruvate in the cytosol. 4-aminobenzoate synthase (EC 4.1.3.38), encoded by k141_5_14. Rhea 16201, 16202; KEGG R05553; MetaNetX MNXR95436.
- 4-Aminobenzoate + 6-hydroxymethyl-dihydropterin pyrophosphate → Dihydropteroate + Diphosphate in the cytosol. Dihydropteroate synthase (EC 2.5.1.15), encoded by k141_59_73. Rhea 19949, 19950; KEGG R03067; MetaNetX MNXR140085.
- ATP + Dihydropteroate + L-Glutamate → ADP + 7,8-Dihydrofolate + H+ + Phosphate in the cytosol. Dihydrofolate synthase (EC 6.3.2.12, 6.3.2.17), encoded by k141_14_67. Rhea 23584, 23585; KEGG R02237; MetaNetX MNXR140043.
- 7,8-Dihydrofolate + H+ + NADPH ⇌ NADP+ + 5,6,7,8-Tetrahydrofolate in the cytosol. Dihydrofolate reductase (EC 1.5.1.3), encoded by k141_39_73 or k141_59_73 or k141_5_34. Rhea 15009, 15010; KEGG R00939; MetaNetX MNXR97401.
- Glyceraldehyde 3-phosphate + H+ + Pyruvate → CO2 + 1-deoxy-D-xylulose 5-phosphate in the cytosol. 1-deoxy-D-xylulose 5-phosphate synthase (EC 2.2.1.7), encoded by k141_57_27. Rhea 12605, 12606; KEGG R05636; MetaNetX MNXR97831.
- 1-deoxy-D-xylulose 5-phosphate + H+ + NADPH → 2-C-methyl-D-erythritol 4-phosphate + NADP+ in the cytosol. 1-deoxy-D-xylulose reductoisomerase (EC 1.1.1.267), encoded by k141_36_64. Rhea 13717, 13718; KEGG R05688; MetaNetX MNXR97830.
- ATP + L-Cysteine + 1-deoxy-D-xylulose 5-phosphate + L-Tyrosine → 4-Hydroxy-benzyl alcohol + 4-Methyl-5-(2-phosphoethyl)-thiazole + L-Alanine + AMP + CO2 + H2O + H+ + Diphosphate in the cytosol. Thiazole phosphate synthesis, encoded by k141_15_8 or k141_36_47. MetaNetX MNXR104858.
- 2-Methyl-4-amino-5-hydroxymethylpyrimidine diphosphate + 4-Methyl-5-(2-phosphoethyl)-thiazole + H+ → Diphosphate + Thiamin monophosphate in the cytosol. Thiamine-phosphate diphosphorylase (EC 2.5.1.3), encoded by k141_22_38 or k141_39_14. Rhea 22328, 22329; KEGG R03223; MetaNetX MNXR104908.
- ATP + Thiamin monophosphate → ADP + Thiamine diphosphate in the cytosol. Thiamine-phosphate kinase (EC 2.7.4.16), encoded by k141_34_8 or k141_36_47. Rhea 15913, 15914; KEGG R00617; MetaNetX MNXR104907.
- H2O + Thiamine diphosphate → H+ + Phosphate + Thiamin monophosphate in the cytosol. Thiamin pyrophosphatase (EC 3.6.1.-, 3.6.1.15), encoded by k141_33_35. Rhea 27998, 27999; KEGG R00615; MetaNetX MNXR104756.
- 5-amino-1-(5-phospho-D-ribosyl)imidazole + H2O + NAD+ → 4-Amino-2-methyl-5-phosphomethylpyrimidine + 2 Formate + 3 H+ + NADH in the cytosol. 4-amino-2-methyl-5-phosphomethylpyrimidine synthetase, encoded by k141_22_39. MetaNetX MNXR142626.
- 4-Amino-2-methyl-5-phosphomethylpyrimidine + ATP → 2-Methyl-4-amino-5-hydroxymethylpyrimidine diphosphate + ADP in the cytosol. Phosphomethylpyrimidine kinase (EC 2.7.4.7), encoded by k141_22_38. MetaNetX MNXR143305.
- 2-Methyl-4-amino-5-hydroxymethylpyrimidine diphosphate + H2O → 4-Amino-2-methyl-5-phosphomethylpyrimidine + H+ + Phosphate in the cytosol. 2-Methyl-4-amino-5-hydroxymethylpyrimidine diphosphatase, encoded by k141_56_105. MetaNetX MNXR142616.
- L-Aspartate + Ubiquinone-8 → H+ + Iminoaspartate + Ubiquinol-8 in the cytosol. L-aspartate oxidase, encoded by k141_34_20. Rhea 28683, 28684; MetaNetX MNXR96091.
- Dihydroxyacetone phosphate + Iminoaspartate → 2 H2O + Phosphate + Quinolinate in the cytosol. Quinolinate synthase (EC 2.5.1.72), encoded by k141_34_19. Rhea 25888, 25889; KEGG R04292; MetaNetX MNXR103400.
- 2 H+ + 5-Phospho-alpha-D-ribose 1-diphosphate + Quinolinate → CO2 + Nicotinate D-ribonucleotide + Diphosphate in the cytosol. Nicotinate-nucleotide diphosphorylase (carboxylating) (EC 2.4.2.19), encoded by k141_34_21. Rhea 12733, 12734; KEGG R03348; MetaNetX MNXR101980.
- L-Aspartate + Menaquinone 8 → H+ + Iminoaspartate + Menaquinol 8 in the cytosol. L-aspartate oxidase, encoded by k141_34_20. Rhea 29191, 29192; MetaNetX MNXR96092.
- L-Aspartate + Fumarate → H+ + Iminoaspartate + Succinate in the cytosol. L-aspartate oxidase (EC 1.5.99), encoded by k141_34_20. Rhea 30043, 30044; MetaNetX MNXR96093.
- L-Aspartate + O2 → Hydrogen peroxide + H+ + Iminoaspartate in the cytosol. L-aspartate oxidase (EC 1.4.3.16), encoded by k141_34_20. Rhea 25876, 25877; KEGG R00481; MetaNetX MNXR96094.
- 4-(cytidine 5'-diphospho)-2-C-methyl-D-erythritol + ATP → 2-phospho-4-(cytidine 5'-diphospho)-2-C-methyl-D-erythritol + ADP + H+ in the cytosol. 4-(cytidine 5'-diphospho)-2-C-methyl-D-erythritol kinase (EC 2.7.1.148), encoded by k141_33_32. Rhea 18437, 18438; KEGG R05634; MetaNetX MNXR96558.
- 2-phospho-4-(cytidine 5'-diphospho)-2-C-methyl-D-erythritol → 2-C-methyl-D-erythritol 2,4-cyclodiphosphate + CMP in the cytosol. 2-C-methyl-D-erythritol 2,4-cyclodiphosphate synthase (EC 4.6.1.12), encoded by k141_33_21. Rhea 23864, 23865; KEGG R05637; MetaNetX MNXR101424.
- 2-C-methyl-D-erythritol 2,4-cyclodiphosphate + NADH → 1-hydroxy-2-methyl-2-(E)-butenyl 4-diphosphate + H2O + NAD+ in the cytosol. 2C-methyl-D-erythritol 2,4 cyclodiphosphate dehydratase, encoded by k141_36_62. MetaNetX MNXR101448.
- 1-hydroxy-2-methyl-2-(E)-butenyl 4-diphosphate + H+ + NADH → Dimethylallyl diphosphate + H2O + NAD+ in the cytosol. 1-hydroxy-2-methyl-2-(E)-butenyl 4-diphosphate reductase (dmpp) (EC 1.17.1.2), encoded by k141_14_15 or k141_51_10. MetaNetX MNXR97524.
- Dimethylallyl diphosphate + Isopentenyl diphosphate → Geranyl diphosphate + Diphosphate in the cytosol. Dimethylallyltranstransferase (EC 2.5.1.1), encoded by k141_32_4. Rhea 22408, 22409; KEGG R01658; MetaNetX MNXR97512.
- Geranyl diphosphate + Isopentenyl diphosphate → Farnesyl diphosphate + Diphosphate in the cytosol. Geranyltranstransferase (EC 2.5.1.10), encoded by k141_32_4 or k141_36_66. Rhea 19361, 19362; KEGG R02003; MetaNetX MNXR99634.
- Farnesyl diphosphate + 5 Isopentenyl diphosphate → All-trans-Octaprenyl diphosphate + 5 Diphosphate in the cytosol. Octaprenyl pyrophosphate synthase (EC 2.5.1.90), encoded by k141_32_4. Rhea 27798, 27799; KEGG R09248; MetaNetX MNXR102153.
- 4-Hydroxybenzoate + All-trans-Octaprenyl diphosphate → 3-Octaprenyl-4-hydroxybenzoate + Diphosphate in the cytosol. Hydroxybenzoate octaprenyltransferase (EC 2.5.1.39), no gene assigned. Rhea 27782, 27783; KEGG R05615; MetaNetX MNXR100566.
- 3-Octaprenyl-4-hydroxybenzoate + H+ → 2-Octaprenylphenol + CO2 in the cytosol. Octaprenyl-hydroxybenzoate decarboxylase (EC 4.1.1.98), no gene assigned. Rhea 27778, 27779; KEGG R04986; MetaNetX MNXR102201.
- 2-Octaprenylphenol + 0.5 O2 → 2-Octaprenyl-6-hydroxyphenol in the cytosol. 2-Octaprenylphenol hydroxylase, encoded by k141_56_16. MetaNetX MNXR102203.
- Farnesyl diphosphate + 8 Isopentenyl diphosphate + H+ → 8 Diphosphate + Undecaprenyl diphosphate in the cytosol. Undecaprenyl diphosphate synthase (EC 2.5.1.31), encoded by k141_36_66. MetaNetX MNXR105043.
- 1-hydroxy-2-methyl-2-(E)-butenyl 4-diphosphate + H+ + NADH → H2O + Isopentenyl diphosphate + NAD+ in the cytosol. 1-hydroxy-2-methyl-2-(E)-butenyl 4-diphosphate reductase (ipdp) (EC 1.17.1.2), encoded by k141_14_15 or k141_51_10. MetaNetX MNXR100874.
- ATP + 1-deoxy-D-xylulose → ADP + 1-deoxy-D-xylulose 5-phosphate + H+ in the cytosol. 1-Deoxy-D-xylulose kinase (EC 2.7.1), encoded by k141_31_42. Rhea 27990, 27991; MetaNetX MNXR97832.
- ATP + GDP → AMP + H+ + Guanosine 3',5'-bis(diphosphate) in the cytosol. GDP diphosphokinase (EC 2.7.6.5), encoded by k141_39_84. Rhea 28098, 28099; MetaNetX MNXR100088.
- H2O + Guanosine 3',5'-bis(diphosphate) → GDP + Diphosphate in the cytosol. Guanosine-3',5'-bis(diphosphate) 3'-diphosphatase (EC 3.1.7.2), encoded by k141_38_2 or k141_39_84. Rhea 14253, 14254; KEGG R00336; MetaNetX MNXR103109.
- Oxidized glutathione + H+ + NADPH ⇌ 2 Reduced glutathione + NADP+ in the cytosol. Glutathione oxidoreductase (EC 1.8.1.7), no gene assigned. Rhea 11740, 11741; KEGG R00115; MetaNetX MNXR100098.
- Reduced glutathione + H2O → Cys Gly + L-Glutamate in the periplasm. Glutathione hydralase (periplasmic) (EC 3.4.19.13), no gene assigned. Rhea 28807, 28808; KEGG R00494; MetaNetX MNXR100136.
- GTP + H2O → 2-Amino-4-hydroxy-6-(erythro-1,2,3-trihydroxypropyl)dihydropteridine triphosphate + Formate + H+ in the cytosol. GTP cyclohydrolase I (EC 3.5.4.16), encoded by k141_31_88. Rhea 17473, 17474; KEGG R00424; MetaNetX MNXR100453.
- 2-Amino-4-hydroxy-6-(erythro-1,2,3-trihydroxypropyl)dihydropteridine triphosphate + H2O → Dihydroneopterin monophosphate + H+ + Diphosphate in the cytosol. Dihydroneopterin triphosphate pyrophosphatase (EC 3.6.1.67), encoded by k141_17_3 or k141_2_8 or k141_56_71 or k141_57_111 or k141_57_86. Rhea 25302, 25303; KEGG R04638; MetaNetX MNXR97680.
- Dihydroneopterin monophosphate + H2O → Dihydroneopterin + Phosphate in the cytosol. Dihydroneopterin monophosphate dephosphorylase (EC 3.6.1.-), encoded by k141_17_3 or k141_56_71 or k141_57_111 or k141_57_86. Rhea 25306, 25307; KEGG R04621; MetaNetX MNXR126238.
- Dihydroneopterin ⇌ 6-hydroxymethyl dihydropterin + Glycolaldehyde in the cytosol. Dihydroneopterin aldolase reversible (EC 4.1.2.25), no gene assigned. Rhea 10540, 10541; KEGG R03504; MetaNetX MNXR125603.
- 6-hydroxymethyl dihydropterin + ATP → 6-hydroxymethyl-dihydropterin pyrophosphate + AMP + H+ in the cytosol. 6-hydroxymethyl-dihydropterin pyrophosphokinase (EC 2.7.6.3), encoded by k141_59_73. Rhea 11412, 11413; KEGG R03503; MetaNetX MNXR100694.
- ATP + GTP → AMP + Guanosine 3'-diphosphate 5'-triphosphate + H+ in the cytosol. GTP diphosphokinase (EC 2.7.6.5), encoded by k141_39_84. Rhea 22088, 22089; KEGG R00429; MetaNetX MNXR100457.
- Guanosine 3'-diphosphate 5'-triphosphate + H2O → GTP + Diphosphate in the cytosol. Guanosine 3'-diphosphate 5'-triphosphate 3'-diphosphatase (EC 3.1.7.2), encoded by k141_38_2 or k141_39_84. Rhea 33055, 33056; MetaNetX MNXR100094.
- 4-Methyl-5-(2-hydroxyethyl)-thiazole + ATP → 4-Methyl-5-(2-phosphoethyl)-thiazole + ADP + H+ in the cytosol. Hydroxyethylthiazole kinase (EC 2.7.1.50), encoded by k141_39_14 or k141_39_16. Rhea 24212, 24213; KEGG R04448; MetaNetX MNXR100611.
- 4-Amino-5-hydroxymethyl-2-methylpyrimidine + ATP → 4-Amino-2-methyl-5-phosphomethylpyrimidine + ADP + H+ in the cytosol. Hydroxymethylpyrimidine kinase (ATP) (EC 2.7.1.49), encoded by k141_22_38. MetaNetX MNXR143164.
- Chorismate ⇌ Isochorismate in the cytosol. Isochorismate synthase (EC 5.4.4.2), no gene assigned. Rhea 18985, 18986; KEGG R01717; MetaNetX MNXR100784.
- H2O + Isochorismate → 2,3-Dihydro-2,3-dihydroxybenzoate + Pyruvate in the cytosol. Isochorismatase (EC 3.3.2.1), no gene assigned. Rhea 11112, 11113; KEGG R03037; MetaNetX MNXR100785.
- 2,3-Dihydro-2,3-dihydroxybenzoate + NAD+ ⇌ 2,3-Dihydroxybenzoate + H+ + NADH in the cytosol. 2,3-dihydro-2,3-dihydroxybenzoate dehydrogenase (EC 1.3.1.28), encoded by k141_19_29. Rhea 23824, 23825; KEGG R01505; MetaNetX MNXR97368.
- ATP + L-Threonine → ADP + H+ + L-Threonine O-3-phosphate in the cytosol. L threonine kinase (EC 2.7.1.177), encoded by k141_21_54 or k141_34_43. Rhea 33707, 33708; KEGG R06531; MetaNetX MNXR101251.
- H+ + L-Threonine O-3-phosphate → D-1-Aminopropan-2-ol O-phosphate + CO2 in the cytosol. L threonine phosphate decarboxylase (EC 4.1.1.81), no gene assigned. Rhea 11492, 11493; KEGG R06530; MetaNetX MNXR104843.
- H2O + NAD+ → AMP + 2 H+ + NMN in the cytosol. NAD diphosphatase (EC 3.6.1.22, 3.6.1.9), encoded by k141_21_21. Rhea 11800, 11801; KEGG R00103; MetaNetX MNXR101861.
- ATP + H+ + NMN → NAD+ + Diphosphate in the cytosol. Nicotinamide-nucleotide adenylyltransferase (EC 2.7.7.1, 2.7.7.18), encoded by k141_36_91. Rhea 21360, 21361; KEGG R00137; MetaNetX MNXR95841.
- ATP + NAD+ → ADP + H+ + NADP+ in the cytosol. NAD kinase (EC 2.7.1.23), encoded by k141_5_4. Rhea 18629, 18630; KEGG R00104; MetaNetX MNXR101882.
- ATP + Deamino-NAD+ + Ammonium → AMP + H+ + NAD+ + Diphosphate in the cytosol. NAD synthase (nh3) (EC 6.3.1.5, 6.3.5.1), encoded by k141_31_34. Rhea 21188, 21189; KEGG R00189; MetaNetX MNXR101897.
- ATP + H2O + Nicotinate + 5-Phospho-alpha-D-ribose 1-diphosphate → ADP + Nicotinate D-ribonucleotide + Phosphate + Diphosphate in the cytosol. Nicotinic acid mononucleotide pyrophosphorylase (EC 6.3.4.21), encoded by k141_63_13. Rhea 36163, 36164; KEGG R01724; MetaNetX MNXR101909.
- O-Succinylbenzoyl-CoA → CoA + 1,4-Dihydroxy-2-naphthoate in the cytosol. Naphthoate synthase (EC 4.1.3.36), no gene assigned. Rhea 15525, 15526; KEGG R04150; MetaNetX MNXR102012.
- Dihydroxyacetone phosphate + L-Glutamine + D-Ribulose 5-phosphate → L-Glutamate + 3 H2O + H+ + Phosphate + Pyridoxal 5'-phosphate in the cytosol. PDBL_3, encoded by k141_39_35.
- ATP + L-Glutamate + TRNA (Glu) → AMP + L-Glutamyl-tRNA(Glu) + Diphosphate in the cytosol. Glutamyl-tRNA synthetase (EC 6.1.1.17, 6.1.1.24), encoded by k141_54_17. KEGG R05578; MetaNetX MNXR100295.
- L-Glutamyl-tRNA(Glu) + H+ + NADPH → L-Glutamate 1-semialdehyde + NADP+ + TRNA (Glu) in the cytosol. Glutamyl-tRNA reductase (EC 1.2.1.70), no gene assigned. KEGG R04109; MetaNetX MNXR100294.
- L-Glutamate 1-semialdehyde ⇌ 5-Amino-4-oxopentanoate in the cytosol. Glutamate-1-semialdehyde aminotransferase (EC 5.4.3.8), no gene assigned. Rhea 14265, 14266; KEGG R02272; MetaNetX MNXR99850.
- 2 5-Amino-4-oxopentanoate → 2 H2O + H+ + Porphobilinogen in the cytosol. Porphobilinogen synthase (EC 4.2.1.24), no gene assigned. Rhea 24064, 24065; KEGG R00036; MetaNetX MNXR103095.
- H2O + 4 Porphobilinogen → Hydroxymethylbilane + 4 Ammonium in the cytosol. Hydroxymethylbilane synthase (EC 2.5.1.61, 4.3.1.8), no gene assigned. Rhea 13185, 13186; KEGG R00084; MetaNetX MNXR100658.
- Hydroxymethylbilane → H2O + Uroporphyrinogen III in the cytosol. Uroporphyrinogen-III synthase (EC 4.2.1.75), no gene assigned. Rhea 18965, 18966; KEGG R03165; MetaNetX MNXR105139.
- 4 H+ + Uroporphyrinogen III → 4 CO2 + Coproporphyrinogen III in the cytosol. Uroporphyrinogen decarboxylase (uroporphyrinogen III) (EC 4.1.1.37), no gene assigned. Rhea 19865, 19866; KEGG R03197; MetaNetX MNXR105140.
- Coproporphyrinogen III + 2 H+ + O2 → 2 CO2 + 2 H2O + Protoporphyrinogen IX in the cytosol. Coproporphyrinogen oxidase (O2 required) (EC 1.3.3.3), encoded by k141_36_40. Rhea 18257, 18258; KEGG R03220; MetaNetX MNXR96880.
- 1.5 O2 + Protoporphyrinogen IX → 3 H2O + Protoporphyrin in the cytosol. Protoporphyrinogen oxidase (aerobic) (EC 1.3.3.4), encoded by k141_49_16. MetaNetX MNXR103128.
- Fe2+ + Protoporphyrin → 2 H+ + Protoheme in the cytosol. Ferrochelatase (EC 4.99.1.1), no gene assigned. Rhea 22584, 22585; KEGG R00310; MetaNetX MNXR99471.
- 2 S-Adenosyl-L-methionine + Coproporphyrinogen III → 2 CO2 + 2 5'-Deoxyadenosine + 2 L-Methionine + Protoporphyrinogen IX in the cytosol. Oxygen Independent coproporphyrinogen-III oxidase (EC 1.3.98.3, 1.3.99.22), encoded by k141_36_40. Rhea 15425, 15426; KEGG R06895; MetaNetX MNXR96881.
- 5'-Deoxyadenosine + H2O → 5'-deoxyribose + Adenine in the cytosol. 5'-deoxyadenosine nuclosidase, no gene assigned. Rhea 29859, 29860; MetaNetX MNXR95069.
- L-Glutamate + 2-Oxo-3-hydroxy-4-phosphobutanoate ⇌ 2-Oxoglutarate + O-Phospho-4-hydroxy-L-threonine in the cytosol. O-Phospho-4-hydroxy-L-threonine:2-oxoglutarate aminotransferase (EC 2.6.1.52), encoded by k141_11_31. Rhea 16573, 16574; KEGG R05085; MetaNetX MNXR102169.
- H2O + O-Phospho-4-hydroxy-L-threonine → 4-Hydroxy-L-threonine + Phosphate in the cytosol. 4-Hydroxy-L-threonine synthase (EC 4.2.3.1), encoded by k141_57_2. Rhea 30659, 30660; KEGG R05086; MetaNetX MNXR95024.
- 4-Hydroxy-L-threonine + ATP → ADP + H+ + O-Phospho-4-hydroxy-L-threonine in the cytosol. 4-Hydroxy-L-threonine kinase (EC 2.7.1), encoded by k141_57_1. Rhea 28787, 28788; MetaNetX MNXR95023.
- Glyceraldehyde 3-phosphate + L-Glutamine + D-Ribulose 5-phosphate ⇌ L-Glutamate + 3 H2O + H+ + Phosphate + Pyridoxal 5'-phosphate in the cytosol. Pyridoxal 5-phosphate synthase (EC 4.3.3.6), encoded by k141_39_35. KEGG R07456; MetaNetX MNXR103369.
- D-Alanine + Pyridoxal 5'-phosphate → Pyridoxamine 5'-phosphate + Pyruvate in the cytosol. D-alanine transaminase, no gene assigned. Rhea 28562, 28563; KEGG R01147; MetaNetX MNXR95697.
- H2O + O2 + Pyridoxamine 5'-phosphate → Hydrogen peroxide + Ammonium + Pyridoxal 5'-phosphate in the cytosol. Pyridoxamine 5'-phosphate oxidase (EC 1.4.3.5), encoded by k141_37_5. Rhea 15817, 15818; KEGG R00277; MetaNetX MNXR103355.
- H2O + Pyridoxal 5'-phosphate → Phosphate + Pyridoxal in the cytosol. Pyridoxal 5-phosphate phosphatase (EC 3.1.3.74), encoded by k141_31_54 or k141_56_105. Rhea 20533, 20534; KEGG R00173; MetaNetX MNXR103368.
- Dihydroxyacetone phosphate + L-Glutamine + Alpha-D-Ribose 5-phosphate → L-Glutamate + 3 H2O + H+ + Phosphate + Pyridoxal 5'-phosphate in the cytosol. PDBL_4, encoded by k141_39_35.
- ATP + Riboflavin C17H20N4O6 → ADP + FMN C17H19N4O9P + H+ in the cytosol. Riboflavin kinase (EC 2.7.1.26), encoded by k141_5_53. Rhea 14357, 14358; KEGG R00549; MetaNetX MNXR103429.
- ATP + FMN C17H19N4O9P + H+ → FAD + Diphosphate in the cytosol. FMN adenylyltransferase (EC 2.7.7.2), encoded by k141_5_53. Rhea 17237, 17238; KEGG R00161; MetaNetX MNXR95501.
- FMN C17H19N4O9P + H+ + NADPH → Reduced FMN + NADP+ in the cytosol. FMN reductase (EC 1.5.1.-, 1.5.1.38, 1.5.1.39), encoded by k141_39_9 or k141_44_21. Rhea 21624, 21625; KEGG R05706; MetaNetX MNXR99597.
- Reduced FMN + NADH + O2 ⇌ H+ + Barbiturate + 5,6-Dimethylbenzimidazole + D-Erythrose 4-phosphate + H2O + NAD+ in the cytosol. MNXR18583, no gene assigned.
- D-Erythrose 4-phosphate + H2O + NAD+ ⇌ 4-Phospho-D-erythronate + 2 H+ + NADH in the cytosol. Erythrose 4-phosphate dehydrogenase (EC 1.2.1.72), encoded by k141_62_24. Rhea 12056, 12057; KEGG R01825; MetaNetX MNXR97842.
- 4-Phospho-D-erythronate + NAD+ ⇌ H+ + NADH + 2-Oxo-3-hydroxy-4-phosphobutanoate in the cytosol. Erythronate 4-phosphate (4per) dehydrogenase (EC 1.1.1.290), encoded by k141_11_30. Rhea 18829, 18830; KEGG R04210; MetaNetX MNXR102495.
- L-Aspartate + H+ → Beta-Alanine + CO2 in the cytosol. Aspartate 1-decarboxylase (EC 4.1.1.11, 4.1.1.15), no gene assigned. Rhea 19497, 19498; KEGG R00489; MetaNetX MNXR96077.
- Beta-Alanine + ATP + (R)-Pantoate → AMP + H+ + (R)-Pantothenate + Diphosphate in the cytosol. Pantothenate synthase (EC 6.3.2.1), encoded by k141_51_12. Rhea 10912, 10913; KEGG R02473; MetaNetX MNXR102345.
- ATP + (R)-Pantothenate → D-4'-Phosphopantothenate + ADP + H+ in the cytosol. Pantothenate kinase (EC 2.7.1.33), encoded by k141_57_52 or k141_59_70. Rhea 16373, 16374; KEGG R03018; MetaNetX MNXR103050.
- D-4'-Phosphopantothenate + CTP + L-Cysteine → N-((R)-4-Phosphopantothenoyl)-L-cysteine + CMP + H+ + Diphosphate in the cytosol. Phosphopantothenate-cysteine ligase (EC 6.3.2.5), encoded by k141_51_1. Rhea 19397, 19398; KEGG R04231; MetaNetX MNXR103119.
- N-((R)-4-Phosphopantothenoyl)-L-cysteine + H+ → CO2 + Pantetheine 4'-phosphate in the cytosol. Phosphopantothenoylcysteine decarboxylase (EC 4.1.1.36), encoded by k141_51_1. Rhea 16793, 16794; KEGG R03269; MetaNetX MNXR103098.
- ATP + H+ + Pantetheine 4'-phosphate → Dephospho-CoA + Diphosphate in the cytosol. Pantetheine-phosphate adenylyltransferase (EC 2.7.7.3), encoded by k141_5_46. Rhea 19801, 19802; KEGG R03035; MetaNetX MNXR95892.
- ATP + Dephospho-CoA → ADP + CoA + H+ in the cytosol. Dephospho-CoA kinase (EC 2.7.1.24), no gene assigned. Rhea 18245, 18246; KEGG R00130; MetaNetX MNXR97762.
- 3-Methyl-2-oxobutanoate + H2O + 5,10-Methylenetetrahydrofolate → 2-Dehydropantoate + 5,6,7,8-Tetrahydrofolate in the cytosol. 3-methyl-2-oxobutanoate hydroxymethyltransferase (EC 2.1.2.11), no gene assigned. Rhea 11824, 11825; KEGG R01226; MetaNetX MNXR101702.
- 2-Dehydropantoate + H+ + NADPH → NADP+ + (R)-Pantoate in the cytosol. 2-dehydropantoate 2-reductase (EC 1.1.1.169), encoded by k141_31_72. Rhea 16233, 16234; KEGG R02472; MetaNetX MNXR97779.
- O2 + Pyridoxine 5'-phosphate → Hydrogen peroxide + Pyridoxal 5'-phosphate in the cytosol. Pyridoxine 5'-phosphate oxidase (EC 1.4.3.5), encoded by k141_37_5. Rhea 15149, 15150; KEGG R00278; MetaNetX MNXR102438.
- H2O + Pyridoxine 5'-phosphate → Phosphate + Pyridoxine in the cytosol. Pyridoxine 5-phosphate phosphatase (EC 3.1.3.74), encoded by k141_31_54. Rhea 25112, 25113; KEGG R01911; MetaNetX MNXR102440.
- ATP + Pyridoxine → ADP + H+ + Pyridoxine 5'-phosphate in the cytosol. Pyridoxine kinase (EC 2.7.1.35), no gene assigned. Rhea 25108, 25109; KEGG R01909; MetaNetX MNXR103362.

Genes: k141_56_105, k141_57_1, k141_57_2, k141_5_14, k141_22_39, k141_34_20, k141_33_32, k141_36_40, k141_19_29, k141_39_73, k141_59_73, k141_5_34, k141_14_67, k141_32_4, k141_14_15, k141_51_10, k141_17_3, k141_56_71, k141_57_111, k141_57_86, k141_2_8, k141_31_72, k141_36_64, k141_57_27, k141_31_42, k141_62_24, k141_5_53, k141_39_9, k141_44_21, k141_39_84, k141_38_2, k141_54_17, k141_36_66, k141_31_88, k141_39_14, k141_39_16, k141_22_38, k141_21_54, k141_34_43, k141_36_62, k141_33_21, k141_21_21, k141_5_4, k141_31_34, k141_63_13, k141_36_91, k141_34_21, k141_11_31, k141_56_16, k141_51_12, k141_39_35, k141_37_5, k141_31_54, k141_11_30, k141_57_52, k141_59_70, k141_51_1, k141_49_16, k141_5_46, k141_34_19, k141_33_35, k141_15_8, k141_36_47, k141_34_8

Subsystem: Cofactor and Prosthetic Group Biosynthesis